Metabolic pathways - Macrococcoides caseolyticum (part 3 of 5)
KEGG pathway mcl01100
Organism: Macrococcoides caseolyticum (Prokaryotes > Bacteria > Bacilli > Macrococcoides)
The steps and any description are KEGG's general ones. This genome's genes are matched to them by orthology.

Lysine biosynthesis, acetyl-DAP pathway, aspartate => lysine (module M00525, partly present)
Step 3: L-Aspartate 4-semialdehyde <=> (2S,4S)-4-Hydroxy-2,3,4,5-tetrahydrodipicolinate. L-Aspartate 4-semialdehyde + Pyruvate <=> (2S,4S)-4-Hydroxy-2,3,4,5-tetrahydrodipicolinate + H2O (R10147, EC 4.3.3.7). Catalysed by 4-hydroxy-tetrahydrodipicolinate synthase: dapA (MCCL_1050).
Step 4: (2S,4S)-4-Hydroxy-2,3,4,5-tetrahydrodipicolinate <=> 2,3,4,5-Tetrahydrodipicolinate. 2,3,4,5-Tetrahydrodipicolinate + NAD+ + H2O <=> (2S,4S)-4-Hydroxy-2,3,4,5-tetrahydrodipicolinate + NADH + H+ (R04198, EC 1.17.1.8). Catalysed by 4-hydroxy-tetrahydrodipicolinate reductase: dapB (MCCL_1051). Alternatively: 2,3,4,5-Tetrahydrodipicolinate + NADP+ + H2O <=> (2S,4S)-4-Hydroxy-2,3,4,5-tetrahydrodipicolinate + NADPH + H+ (R04199, EC 1.17.1.8). Catalysed by 4-hydroxy-tetrahydrodipicolinate reductase: dapB.
Step 5: 2,3,4,5-Tetrahydrodipicolinate <=> N-Acetyl-L-2-amino-6-oxopimelate. 2,3,4,5-Tetrahydrodipicolinate + Acetyl-CoA + H2O <=> N-Acetyl-L-2-amino-6-oxopimelate + CoA (R04364, EC 2.3.1.89). Catalysed by tetrahydrodipicolinate N-acetyltransferase: dapD (MCCL_1052).
Step 6: N-Acetyl-L-2-amino-6-oxopimelate <=> N6-Acetyl-LL-2,6-diaminoheptanedioate. N6-Acetyl-LL-2,6-diaminoheptanedioate + 2-Oxoglutarate <=> N-Acetyl-L-2-amino-6-oxopimelate + L-Glutamate (R04467, EC 2.6.1.-). Catalysed by aminotransferase: MCCL_1585.
Step 7: N6-Acetyl-LL-2,6-diaminoheptanedioate <=> LL-2,6-Diaminoheptanedioate. Reaction R02733. No gene is listed for this step.
Step 8: LL-2,6-Diaminoheptanedioate <=> meso-2,6-Diaminoheptanedioate. Reaction R02735. No gene is listed for this step.
Step 9: meso-2,6-Diaminoheptanedioate <=> L-Lysine. meso-2,6-Diaminoheptanedioate <=> L-Lysine + CO2 (R00451, EC 4.1.1.20). Catalysed by diaminopimelate decarboxylase: lysA (MCCL_1055).

C5 isoprenoid biosynthesis, non-mevalonate pathway (module M00096, partly present)
Step 1: D-Glyceraldehyde 3-phosphate + Pyruvate <=> 1-Deoxy-D-xylulose 5-phosphate. Pyruvate + D-Glyceraldehyde 3-phosphate <=> 1-Deoxy-D-xylulose 5-phosphate + CO2 (R05636, EC 2.2.1.7). Catalysed by 1-deoxy-D-xylulose-5-phosphate synthase: MCCL_1167.
Step 2: 1-Deoxy-D-xylulose 5-phosphate <=> 2-C-Methyl-D-erythritol 4-phosphate. 2-C-Methyl-D-erythritol 4-phosphate + NADP+ <=> 1-Deoxy-D-xylulose 5-phosphate + NADPH + H+ (R05688, EC 1.1.1.267). Catalysed by 1-deoxy-D-xylulose-5-phosphate reductoisomerase: MCCL_0846.
Step 3: 2-C-Methyl-D-erythritol 4-phosphate <=> 4-(Cytidine 5'-diphospho)-2-C-methyl-D-erythritol. 2-C-Methyl-D-erythritol 4-phosphate + CTP <=> 4-(Cytidine 5'-diphospho)-2-C-methyl-D-erythritol + Diphosphate (R05633, EC 2.7.7.60). Catalysed by 2-C-methyl-D-erythritol 4-phosphate cytidylyltransferase: ispD (MCCL_1882).
Step 4: 4-(Cytidine 5'-diphospho)-2-C-methyl-D-erythritol <=> 2-Phospho-4-(cytidine 5'-diphospho)-2-C-methyl-D-erythritol. 4-(Cytidine 5'-diphospho)-2-C-methyl-D-erythritol + ATP <=> 2-Phospho-4-(cytidine 5'-diphospho)-2-C-methyl-D-erythritol + ADP (R05634, EC 2.7.1.148). Catalysed by 4-diphosphocytidyl-2-C-methyl-D-erythritol kinase: MCCL_1918.
Step 5: 2-Phospho-4-(cytidine 5'-diphospho)-2-C-methyl-D-erythritol <=> 2-C-Methyl-D-erythritol 2,4-cyclodiphosphate. 2-Phospho-4-(cytidine 5'-diphospho)-2-C-methyl-D-erythritol <=> 2-C-Methyl-D-erythritol 2,4-cyclodiphosphate + CMP (R05637, EC 4.6.1.12). Catalysed by 2-C-methyl-D-erythritol 2,4-cyclodiphosphate synthase: ispF (MCCL_1881).
Step 6: 2-C-Methyl-D-erythritol 2,4-cyclodiphosphate <=> 1-Hydroxy-2-methyl-2-butenyl 4-diphosphate. 2-C-Methyl-D-erythritol 2,4-cyclodiphosphate + 2 Reduced ferredoxin <=> 1-Hydroxy-2-methyl-2-butenyl 4-diphosphate + H2O + 2 Oxidized ferredoxin (R08689, EC 1.17.7.1). Catalysed by (E)-4-hydroxy-3-methylbut-2-enyl-diphosphate synthase: gcpE (MCCL_1202). Alternatively: 1-Hydroxy-2-methyl-2-butenyl 4-diphosphate + H2O + Oxidized flavodoxin <=> 2-C-Methyl-D-erythritol 2,4-cyclodiphosphate + Reduced flavodoxin (R10859, EC 1.17.7.3). Catalysed by (E)-4-hydroxy-3-methylbut-2-enyl-diphosphate synthase: gcpE.
Step 7: 1-Hydroxy-2-methyl-2-butenyl 4-diphosphate <=> Isopentenyl diphosphate. 1-Hydroxy-2-methyl-2-butenyl 4-diphosphate + 2 Reduced ferredoxin + 2 H+ <=> Isopentenyl diphosphate + 2 Oxidized ferredoxin + H2O (R05884, EC 1.17.7.4). Catalysed by 4-hydroxy-3-methylbut-2-en-1-yl diphosphate reductase: lytB (MCCL_1209).
Step 8: Isopentenyl diphosphate <=> Dimethylallyl diphosphate. Reaction R01123. No gene is listed for this step.

Pimeloyl-ACP biosynthesis, BioC-BioH pathway, malonyl-ACP => pimeloyl-ACP (module M00572, partly present)
Step 1: Malonyl-[acyl-carrier protein] <=> Malonyl-[acp] methyl ester. Reaction R09543. No gene is listed for this step.
Step 2: Malonyl-[acp] methyl ester <=> 3-Ketoglutaryl-[acp] methyl ester. Malonyl-[acp] methyl ester + Malonyl-[acyl-carrier protein] <=> 3-Ketoglutaryl-[acp] methyl ester + CO2 + Acyl-carrier protein (R10115, EC 2.3.1.179). Catalysed by 3-oxoacyl-[acyl-carrier-protein] synthase II: MCCL_0604.
Step 3: 3-Ketoglutaryl-[acp] methyl ester <=> 3-Hydroxyglutaryl-[acp] methyl ester. 3-Ketoglutaryl-[acp] methyl ester + NADPH + H+ <=> 3-Hydroxyglutaryl-[acp] methyl ester + NADP+ (R10116, EC 1.1.1.100). Catalysed by 3-oxoacyl-[acyl-carrier protein] reductase: MCCL_0412, fabG, MCCL_0871.
Step 4: 3-Hydroxyglutaryl-[acp] methyl ester <=> Enoylglutaryl-[acp] methyl ester. 3-Hydroxyglutaryl-[acp] methyl ester <=> Enoylglutaryl-[acp] methyl ester + H2O (R10117, EC 4.2.1.59). Catalysed by 3-hydroxyacyl-[acyl-carrier-protein] dehydratase: fabA.
Step 5: Enoylglutaryl-[acp] methyl ester <=> Glutaryl-[acp] methyl ester. Enoylglutaryl-[acp] methyl ester + NADPH + H+ <=> Glutaryl-[acp] methyl ester + NADP+ (R10118, EC 1.3.1.10). Catalysed by enoyl-[acyl-carrier protein] reductase I: MCCL_0625.
Step 6: Glutaryl-[acp] methyl ester <=> 3-Ketopimeloyl-[acp] methyl ester. Glutaryl-[acp] methyl ester + Malonyl-[acyl-carrier protein] <=> 3-Ketopimeloyl-[acp] methyl ester + CO2 + Acyl-carrier protein (R10119, EC 2.3.1.179). Catalysed by 3-oxoacyl-[acyl-carrier-protein] synthase II: MCCL_0604.
Step 7: 3-Ketopimeloyl-[acp] methyl ester <=> 3-Hydroxypimeloyl-[acp] methyl ester. 3-Ketopimeloyl-[acp] methyl ester + NADPH + H+ <=> 3-Hydroxypimeloyl-[acp] methyl ester + NADP+ (R10120, EC 1.1.1.100). Catalysed by 3-oxoacyl-[acyl-carrier protein] reductase: MCCL_0412, fabG, MCCL_0871.
Step 8: 3-Hydroxypimeloyl-[acp] methyl ester <=> Enoylpimeloyl-[acp] methyl ester. 3-Hydroxypimeloyl-[acp] methyl ester <=> Enoylpimeloyl-[acp] methyl ester + H2O (R10121, EC 4.2.1.59). Catalysed by 3-hydroxyacyl-[acyl-carrier-protein] dehydratase: fabA.
Step 9: Enoylpimeloyl-[acp] methyl ester <=> Pimeloyl-[acyl-carrier protein] methyl ester. Enoylpimeloyl-[acp] methyl ester + NADPH + H+ <=> Pimeloyl-[acyl-carrier protein] methyl ester + NADP+ (R10122, EC 1.3.1.10). Catalysed by enoyl-[acyl-carrier protein] reductase I: MCCL_0625.
Step 10: Pimeloyl-[acyl-carrier protein] methyl ester <=> Pimeloyl-[acyl-carrier protein]. Reaction R09725. No gene is listed for this step.

Thiamine biosynthesis, prokaryotes, AIR (+ DXP/glycine) => TMP/TPP (module M00895, partly present)
Step 1: Sulfur-carrier protein <=> Adenylyl-[sulfur-carrier protein]. Sulfur-carrier protein + ATP <=> Adenylyl-[sulfur-carrier protein] + Diphosphate (R07459, EC 2.7.7.73). Catalysed by sulfur carrier protein ThiS adenylyltransferase: MCCL_0117.
Step 2: Adenylyl-[sulfur-carrier protein] <=> Thiocarboxy-[sulfur-carrier protein]. [Enzyme]-S-sulfanylcysteine + Adenylyl-[sulfur-carrier protein] + Reduced acceptor <=> AMP + Thiocarboxy-[sulfur-carrier protein] + [Enzyme]-cysteine + Acceptor (R07461, EC 2.8.1.4). Catalysed by tRNA uracil 4-sulfurtransferase: MCCL_1386.
Step 3: New starting compound: Glycine <=> Iminoglycine. Glycine + Oxygen <=> Iminoglycine + Hydrogen peroxide (R07463, EC 1.4.3.19). Catalysed by glycine oxidase: MCCL_0119.
Step 4: 1-Deoxy-D-xylulose 5-phosphate + Iminoglycine + Thiocarboxy-[sulfur-carrier protein] <=> 2-[(2R,5Z)-2-Carboxy-4-methylthiazol-5(2H)-ylidene]ethyl phosphate. 1-Deoxy-D-xylulose 5-phosphate + Iminoglycine + Thiocarboxy-[sulfur-carrier protein] <=> 2-[(2R,5Z)-2-Carboxy-4-methylthiazol-5(2H)-ylidene]ethyl phosphate + Sulfur-carrier protein + 2 H2O (R10247, EC 2.8.1.10). Catalysed by thiazole synthase: thiG (MCCL_0118).
Step 5: 2-[(2R,5Z)-2-Carboxy-4-methylthiazol-5(2H)-ylidene]ethyl phosphate <=> 2-(2-Carboxy-4-methylthiazol-5-yl)ethyl phosphate (R09977, EC 5.3.99.10). Catalysed by thiazole tautomerase (transcriptional regulator TenI): thiE (MCCL_0120).
Step 6: New starting compound: Aminoimidazole ribotide <=> 4-Amino-2-methyl-5-(phosphooxymethyl)pyrimidine. Aminoimidazole ribotide + S-Adenosyl-L-methionine <=> 4-Amino-2-methyl-5-(phosphooxymethyl)pyrimidine + 5'-Deoxyadenosine + L-Methionine + Formate + CO (R03472, EC 4.1.99.17). Catalysed by phosphomethylpyrimidine synthase: MCCL_0298.
Step 7: 4-Amino-2-methyl-5-(phosphooxymethyl)pyrimidine <=> 4-Amino-5-hydroxymethyl-2-methylpyrimidine diphosphate. Reaction R04509 (thiD), as in step 3 of module M00899.
Step 8: 4-Amino-5-hydroxymethyl-2-methylpyrimidine diphosphate + 2-(2-Carboxy-4-methylthiazol-5-yl)ethyl phosphate <=> Thiamin monophosphate. 4-Amino-5-hydroxymethyl-2-methylpyrimidine diphosphate + 2-(2-Carboxy-4-methylthiazol-5-yl)ethyl phosphate <=> Thiamin monophosphate + Diphosphate + CO2 (R10712, EC 2.5.1.3). Catalysed by thiamine-phosphate pyrophosphorylase: thiE.
Step 9: Thiamin monophosphate <=> Thiamin diphosphate. Reaction R00617. No gene is listed for this step.

Methionine biosynthesis, aspartate => homoserine => methionine (module M00017, partly present)
Step 1: L-Aspartate <=> 4-Phospho-L-aspartate. Reaction R00480 (thrA, lysC), as in step 1 of module M00018.
Step 2: 4-Phospho-L-aspartate <=> L-Aspartate 4-semialdehyde. Reaction R02291 (asd), as in step 2 of module M00018.
Step 3: L-Aspartate 4-semialdehyde <=> L-Homoserine. Reaction R01773 (MCCL_0985), as in step 3 of module M00018. Alternatively: Reaction R01775 (MCCL_0985), as in step 3 of module M00018.
Step 4: L-Homoserine <=> O-Succinyl-L-homoserine. Succinyl-CoA + L-Homoserine <=> CoA + O-Succinyl-L-homoserine (R01777, EC 2.3.1.46). Catalysed by homoserine O-succinyltransferase/O-acetyltransferase: MCCL_0059.
Step 5: O-Succinyl-L-homoserine <=> L-Cystathionine. Reaction R03260. No gene is listed for this step.
Step 6: From the product of step 3: L-Homoserine <=> O-Phospho-L-homoserine. Reaction R01771 (MCCL_0987), as in step 4 of module M00018.
Step 7: O-Phospho-L-homoserine <=> L-Cystathionine. Reaction R13363. No gene is listed for this step.
Step 8: L-Cystathionine <=> L-Homocysteine. L-Cystathionine + H2O <=> L-Homocysteine + Ammonia + Pyruvate (R01286, EC 4.4.1.13). Catalysed by cysteine-S-conjugate beta-lyase: MCCL_1427.
Step 9: L-Homocysteine <=> L-Methionine. Reaction R00946 or R04405. No gene is listed for this step.

Siroheme biosynthesis, glutamyl-tRNA => siroheme (module M00846, partly present)
Step 1: L-Glutamyl-tRNA(Glu) <=> (S)-4-Amino-5-oxopentanoate. Reaction R04109 (MCCL_1306), as in step 1 of module M00926.
Step 2: (S)-4-Amino-5-oxopentanoate <=> 5-Aminolevulinate. Reaction R02272 (hemL, MCCL_1594), as in step 2 of module M00926.
Step 3: 5-Aminolevulinate <=> Porphobilinogen. Reaction R00036 (hemB), as in step 3 of module M00926.
Step 4: Porphobilinogen <=> Hydroxymethylbilane. Reaction R00084 (MCCL_1304), as in step 4 of module M00926.
Step 5: Hydroxymethylbilane <=> Uroporphyrinogen III. Reaction R03165 (MCCL_1303), as in step 5 of module M00926.
Step 6: Uroporphyrinogen III <=> Precorrin 2. 2 S-Adenosyl-L-methionine + Uroporphyrinogen III <=> 2 S-Adenosyl-L-homocysteine + Precorrin 2 (R03194, EC 2.1.1.107). Catalysed by uroporphyrin-III C-methyltransferase: MCCL_1338.
Step 7: Precorrin 2 <=> Sirohydrochlorin. Precorrin 2 + NAD+ <=> Sirohydrochlorin + NADH + H+ (R03947, EC 1.3.1.76). Catalysed by precorrin-2 dehydrogenase: MCCL_1341.
Step 8: Sirohydrochlorin <=> Siroheme. Reaction R02864. No gene is listed for this step.

De novo pyrimidine biosynthesis, glutamine (+ PRPP) => UMP (module M00051, partly present)
Step 1: L-Glutamine <=> Carbamoyl phosphate. 2 ATP + L-Glutamine + HCO3- + H2O <=> 2 ADP + Orthophosphate + L-Glutamate + Carbamoyl phosphate (R00575, EC 6.3.5.5). Catalysed by carbamoyl-phosphate synthase large subunit: pyrAB (MCCL_0773); carbamoyl-phosphate synthase small subunit: pyrAA (MCCL_0772).
Step 2: Carbamoyl phosphate <=> N-Carbamoyl-L-aspartate. Carbamoyl phosphate + L-Aspartate <=> Orthophosphate + N-Carbamoyl-L-aspartate (R01397, EC 2.1.3.2). Catalysed by aspartate carbamoyltransferase catalytic subunit: pyrB (MCCL_0770).
Step 3: N-Carbamoyl-L-aspartate <=> (S)-Dihydroorotate. (S)-Dihydroorotate + H2O <=> N-Carbamoyl-L-aspartate (R01993, EC 3.5.2.3). Catalysed by dihydroorotase: pyrC (MCCL_0771).
Step 4: (S)-Dihydroorotate <=> Orotate. (S)-Dihydroorotate + NAD+ <=> Orotate + H+ + NADH (R01869, EC 1.3.1.14). Catalysed by dihydroorotate dehydrogenase electron transfer subunit: pyrK (MCCL_0774); dihydroorotate dehydrogenase (NAD+) catalytic subunit: pyrD (MCCL_0775).
Step 5: Orotate + 5-Phospho-alpha-D-ribose 1-diphosphate <=> Orotidine 5'-phosphate. Orotidine 5'-phosphate + Diphosphate <=> Orotate + 5-Phospho-alpha-D-ribose 1-diphosphate (R01870, EC 2.4.2.10). Catalysed by orotate phosphoribosyltransferase: pyrE (MCCL_0777).
Step 6: Orotidine 5'-phosphate <=> UMP. Orotidine 5'-phosphate <=> UMP + CO2 (R00965, EC 4.1.1.23). Catalysed by orotidine-5'-phosphate decarboxylase: pyrF (MCCL_0776).

Pyrimidine deoxyribonucleotide biosynthesis, UDP => dTTP (module M00938, partly present)
Step 1: UDP <=> dUDP. Reaction R02018 (nrdE, nrdF), as in step 7 of module M00053.
Step 2: dUDP <=> dUTP. Reaction R02331 (ndk), as in step 8 of module M00053.
Step 3: dUTP <=> dUMP. Reaction R02100. No gene is listed for this step.
Step 4: dUMP <=> dTMP. dUMP + 5,10-Methylenetetrahydrofolate <=> Dihydrofolate + dTMP (R02101, EC 2.1.1.45). Catalysed by thymidylate synthase: thyA (MCCL_1078). Alternatively: 5,10-Methylenetetrahydrofolate + dUMP + NADPH + H+ <=> Tetrahydrofolate + dTMP + NADP+ (R06613, EC 2.1.1.148). Catalysed by thymidylate synthase (FAD): MCCL_plsB0052.
Step 5: dTMP <=> dTDP. ATP + dTMP <=> ADP + dTDP (R02094, EC 2.7.4.9). Catalysed by dTMP kinase: MCCL_1930.
Step 6: dTDP <=> dTTP. ATP + dTDP <=> ADP + dTTP (R02093, EC 2.7.4.6). Catalysed by nucleoside-diphosphate kinase: ndk.

Methylcitrate cycle (module M00982, partly present)
Step 1: Oxaloacetate + Propanoyl-CoA <=> 2-Methylcitrate. 2-Methylcitrate + CoA <=> Propanoyl-CoA + Oxaloacetate + H2O (R00931, EC 2.3.3.5). Catalysed by 2-methylcitrate synthase: citZ.
Step 2: 2-Methylcitrate <=> 2-Methyl-trans-aconitate. Reaction R11263. No gene is listed for this step.
Step 3: 2-Methyl-trans-aconitate <=> (Z)-But-2-ene-1,2,3-tricarboxylate. Reaction R11264. No gene is listed for this step.
Step 4: (Z)-But-2-ene-1,2,3-tricarboxylate <=> (2S,3R)-3-Hydroxybutane-1,2,3-tricarboxylate. (2S,3R)-3-Hydroxybutane-1,2,3-tricarboxylate <=> (Z)-But-2-ene-1,2,3-tricarboxylate + H2O (R04425, EC 4.2.1.99). Catalysed by aconitate hydratase A / 2-methylisocitrate dehydratase: citB.
Step 5: (2S,3R)-3-Hydroxybutane-1,2,3-tricarboxylate <=> Succinate. Reaction R00409. No gene is listed for this step.
Step 6: Succinate <=> Fumarate. Reaction R02164 (sdhA, sdhB, sdhC), as in step 8 of module M00009.
Step 7: Fumarate <=> (S)-Malate. Reaction R01082 (fumC), as in step 9 of module M00009.
Step 8: (S)-Malate <=> Oxaloacetate. Reaction R00342 (MCCL_1360), as in step 10 of module M00009. Alternatively: Reaction R00361 (MCCL_0363, MCCL_0387), as in step 10 of module M00009.

Cysteine biosynthesis, methionine => cysteine (module M00609, partly present)
Step 1: L-Methionine <=> S-Adenosyl-L-methionine. Orthophosphate + Diphosphate + S-Adenosyl-L-methionine <=> ATP + L-Methionine + H2O (R00177, EC 2.5.1.6). Catalysed by S-adenosylmethionine synthetase: metK (MCCL_1498).
Step 2: S-Adenosyl-L-methionine <=> S-Adenosyl-L-homocysteine. Reaction R10404. No gene is listed for this step.
Step 3: S-Adenosyl-L-homocysteine <=> S-Ribosyl-L-homocysteine. S-Adenosyl-L-homocysteine + H2O <=> S-Ribosyl-L-homocysteine + Adenine (R00194, EC 3.2.2.9). Catalysed by adenosylhomocysteine nucleosidase: MCCL_1248.
Step 4: S-Ribosyl-L-homocysteine <=> L-Homocysteine. S-Ribosyl-L-homocysteine <=> (S)-4,5-Dihydroxypentane-2,3-dione + L-Homocysteine (R01291, EC 4.4.1.21). Catalysed by S-ribosylhomocysteine lyase: MCCL_1791.
Step 5: L-Homocysteine <=> L-Cystathionine. O-Acetyl-L-serine + L-Homocysteine <=> L-Cystathionine + Acetate (R10305, EC 2.5.1.134). Catalysed by cystathionine beta-synthase (O-acetyl-L-serine): MCCL_1789.
Step 6: L-Cystathionine <=> L-Cysteine. L-Cystathionine + H2O <=> L-Cysteine + Ammonia + 2-Oxobutanoate (R01001, EC 4.4.1.1). Catalysed by cystathionine gamma-lyase / homocysteine desulfhydrase: MCCL_1790.

Adenine ribonucleotide degradation, AMP => Urate (module M00958, partly present)
Step 1: AMP <=> IMP. Reaction R00181. No gene is listed for this step.
Step 2: IMP <=> Inosine. IMP + H2O <=> Inosine + Orthophosphate (R01126, EC 3.1.3.5). Catalysed by 5'-nucleotidase: MCCL_0552.
Step 3: From the substrate of step 1: AMP <=> Adenosine. AMP + H2O <=> Adenosine + Orthophosphate (R00183, EC 3.1.3.5). Catalysed by 5'-nucleotidase: MCCL_0552.
Step 4: Adenosine <=> Inosine. Adenosine + H2O <=> Inosine + Ammonia (R01560, EC 3.5.4.4). Catalysed by purine-nucleoside/S-methyl-5'-thioadenosine phosphorylase / adenosine deaminase: MCCL_0759.
Step 5: Inosine <=> Hypoxanthine. Inosine + Orthophosphate <=> Hypoxanthine + alpha-D-Ribose 1-phosphate (R01863, EC 2.4.2.1). Catalysed by purine-nucleoside phosphorylase: MCCL_0129; purine-nucleoside/S-methyl-5'-thioadenosine phosphorylase / adenosine deaminase: MCCL_0759.
Step 6: Hypoxanthine <=> Xanthine. Reaction R01768 or R01769. No gene is listed for this step.
Step 7: Xanthine <=> Urate. Reaction R02103 or R02107. No gene is listed for this step.

Ornithine-ammonia cycle (module M00978, partly present)
Step 1: Ammonia <=> L-Glutamine. ATP + L-Glutamate + Ammonia <=> ADP + Orthophosphate + L-Glutamine (R00253, EC 6.3.1.2). Catalysed by glutamine synthetase: glnA (MCCL_0900).
Step 2: L-Glutamine <=> Carbamoyl phosphate. Reaction R00575 (pyrAB, pyrAA), as in step 1 of module M00051.
Step 3: Carbamoyl phosphate <=> L-Citrulline. Reaction R01398. No gene is listed for this step.
Step 4: L-Citrulline <=> N-(L-Arginino)succinate. ATP + L-Citrulline + L-Aspartate <=> AMP + Diphosphate + N-(L-Arginino)succinate (R01954, EC 6.3.4.5). Catalysed by argininosuccinate synthase: argG (MCCL_0587).
Step 5: N-(L-Arginino)succinate <=> L-Arginine. N-(L-Arginino)succinate <=> Fumarate + L-Arginine (R01086, EC 4.3.2.1). Catalysed by argininosuccinate lyase: argH (MCCL_0586).
Step 6: L-Arginine <=> CO2 + Ammonia. Reaction R13308. No gene is listed for this step.

C10-C20 isoprenoid biosynthesis, bacteria (module M00364, partly present)
Step 1: Dimethylallyl diphosphate + Isopentenyl diphosphate <=> Geranyl diphosphate. Dimethylallyl diphosphate + Isopentenyl diphosphate <=> Diphosphate + Geranyl diphosphate (R01658, EC 2.5.1.1). Catalysed by geranylgeranyl diphosphate synthase, type II: MCCL_1168.
Step 2: Geranyl diphosphate + Isopentenyl diphosphate <=> trans,trans-Farnesyl diphosphate. Geranyl diphosphate + Isopentenyl diphosphate <=> Diphosphate + trans,trans-Farnesyl diphosphate (R02003, EC 2.5.1.10). Catalysed by geranylgeranyl diphosphate synthase, type II: MCCL_1168.
Step 3: trans,trans-Farnesyl diphosphate + Isopentenyl diphosphate <=> Geranylgeranyl diphosphate. trans,trans-Farnesyl diphosphate + Isopentenyl diphosphate <=> Diphosphate + Geranylgeranyl diphosphate (R02061, EC 2.5.1.29). Catalysed by geranylgeranyl diphosphate synthase, type II: MCCL_1168.

Assimilatory nitrate reduction, nitrate => ammonia (module M00531, partly present)
Step 1: Nitrate <=> Nitrite. Nitrite + Acceptor + H2O <=> Nitrate + Reduced acceptor (R00798, EC 1.7.99.-). Catalysed by nitrate reductase / nitrite oxidoreductase, alpha subunit: narG (MCCL_0136); nitrate reductase / nitrite oxidoreductase, beta subunit: narH (MCCL_0137); nitrate reductase gamma subunit: narI (MCCL_0139).
Step 2: Nitrite <=> Ammonia. Ammonia + 3 NAD+ + 2 H2O <=> Nitrite + 3 NADH + 3 H+ (R00787, EC 1.7.1.4). Catalysed by nitrite reductase [NAD(P)H] small subunit: nasE (MCCL_1339); nitrite reductase [NAD(P)H] large subunit: nasD (MCCL_1340). Alternatively: Ammonia + 3 NADP+ + 2 H2O <=> Nitrite + 3 NADPH + 3 H+ (R00789, EC 1.7.1.4). Catalysed by nitrite reductase [NAD(P)H] small subunit: nasE; nitrite reductase [NAD(P)H] large subunit: nasD.

Galactose degradation, Leloir pathway, galactose => alpha-D-glucose-1P (module M00632, partly present)
Step 1: D-Galactose <=> alpha-D-Galactose (R10619, EC 5.1.3.3). Catalysed by aldose 1-epimerase: MCCL_0351.
Step 2: alpha-D-Galactose <=> alpha-D-Galactose 1-phosphate. Reaction R01092. No gene is listed for this step.
Step 3: alpha-D-Galactose 1-phosphate + UDP-glucose <=> UDP-alpha-D-galactose + D-Glucose 1-phosphate. Reaction R00955. No gene is listed for this step.
Step 4: UDP-alpha-D-galactose <=> UDP-glucose. UDP-glucose <=> UDP-alpha-D-galactose (R00291, EC 5.1.3.2). Catalysed by UDP-glucose 4-epimerase: MCCL_0656.

Glycogen degradation, glycogen => glucose-6P (module M00855, partly present)
Step 1: Starch <=> D-Glucose 1-phosphate. Starch + Orthophosphate <=> Amylose + D-Glucose 1-phosphate (R02111, EC 2.4.1.1). Catalysed by glycogen phosphorylase: glgP (MCCL_0786); pullulanase: MCCL_0781.
Step 2: D-Glucose 1-phosphate <=> D-Glucose 6-phosphate (R08639, EC 5.4.2.2). Catalysed by phosphoglucomutase: MCCL_0779.

Guanine ribonucleotide degradation, GMP => Urate (module M00959, partly present)
Step 1: GMP <=> Guanosine. GMP + H2O <=> Guanosine + Orthophosphate (R01227, EC 3.1.3.5). Catalysed by 5'-nucleotidase: MCCL_0552.
Step 2: Guanosine <=> Guanine. Guanosine + Orthophosphate <=> Guanine + alpha-D-Ribose 1-phosphate (R02147, EC 2.4.2.1). Catalysed by purine-nucleoside phosphorylase: MCCL_0129; purine-nucleoside/S-methyl-5'-thioadenosine phosphorylase / adenosine deaminase: MCCL_0759.
Step 3: Guanine <=> Xanthine. Reaction R01676. No gene is listed for this step.
Step 4: Xanthine <=> Urate. Reaction R02103 or R02107. No gene is listed for this step.

UDP-GalNAcA biosynthesis, UDP-GlcNAc => UDP-GalNAcA (module M01036, partly present)
Step 1: UDP-N-acetyl-alpha-D-glucosamine <=> UDP-N-acetyl-2-amino-2-deoxy-D-glucuronate. UDP-N-acetyl-alpha-D-glucosamine + 2 NAD+ + H2O <=> UDP-N-acetyl-2-amino-2-deoxy-D-glucuronate + 2 NADH + 2 H+ (R00421, EC 1.1.1.136). Catalysed by UDP-N-acetyl-D-glucosamine/UDP-N-acetyl-D-galactosamine dehydrogenase: capL (MCCL_0675).
Step 2: UDP-N-acetyl-2-amino-2-deoxy-D-glucuronate <=> UDP-N-acetyl-D-galactosaminuronic acid. Reaction R08706. No gene is listed for this step.
Step 3: From the substrate of step 1: UDP-N-acetyl-alpha-D-glucosamine <=> UDP-N-acetyl-D-galactosamine. Reaction R00418. No gene is listed for this step.
Step 4: UDP-N-acetyl-D-galactosamine <=> UDP-N-acetyl-D-galactosaminuronic acid. UDP-N-acetyl-D-galactosamine + 2 NAD+ + H2O <=> UDP-N-acetyl-D-galactosaminuronic acid + 2 NADH + 2 H+ (R06894, EC 1.1.1.-). Catalysed by UDP-N-acetyl-D-glucosamine/UDP-N-acetyl-D-galactosamine dehydrogenase: capL.

Further reactions
  Catechol <=> 2-Hydroxymuconate semialdehyde. Catechol + Oxygen <=> 2-Hydroxymuconate semialdehyde (R00816, EC 1.13.11.2). Catalysed by catechol 2,3-dioxygenase: MCCL_1717.
  2-Hydroxy-2,4-pentadienoate <=> 4-Hydroxy-2-oxopentanoate. 2-Hydroxy-2,4-pentadienoate + H2O <=> 4-Hydroxy-2-oxopentanoate (R02601, EC 4.2.1.80). Catalysed by 2-keto-4-pentenoate hydratase: MCCL_1828.
  4-Methylcatechol <=> 2-Hydroxy-5-methyl-cis,cis-muconic semialdehyde. 4-Methylcatechol + Oxygen <=> 2-Hydroxy-5-methyl-cis,cis-muconic semialdehyde (R05295, EC 1.13.11.2). Catalysed by catechol 2,3-dioxygenase: MCCL_1717.
  D-Erythrose 4-phosphate + Glycerone phosphate <=> Sedoheptulose 1,7-bisphosphate. Sedoheptulose 1,7-bisphosphate <=> Glycerone phosphate + D-Erythrose 4-phosphate (R01829, EC 4.1.2.13). Catalysed by fructose-bisphosphate aldolase, class II: fbaA.
  5'-Methylthioadenosine <=> 5-Methylthio-D-ribose. 5'-Methylthioadenosine + H2O <=> Adenine + 5-Methylthio-D-ribose (R01401, EC 3.2.2.9). Catalysed by adenosylhomocysteine nucleosidase: MCCL_1248.
  5'-Methylthioadenosine <=> S-Methyl-5-thio-D-ribose 1-phosphate. 5'-Methylthioadenosine + Orthophosphate <=> Adenine + S-Methyl-5-thio-D-ribose 1-phosphate (R01402, EC 2.4.2.28). Catalysed by purine-nucleoside/S-methyl-5'-thioadenosine phosphorylase / adenosine deaminase: MCCL_0759.
  Sirohydrochlorin <=> Cobalt-sirohydrochlorin. Sirohydrochlorin + Cobalt ion <=> Cobalt-sirohydrochlorin + 2 H+ (R05807, EC 4.99.1.3). Catalysed by sirohydrochlorin cobaltochelatase: MCCL_1342.
  5-Oxopentanoate <=> Glutarate. 5-Oxopentanoate + NAD+ + H2O <=> Glutarate + NADH + H+ (R02401, EC 1.2.1.20). Catalysed by succinate-semialdehyde dehydrogenase / glutarate-semialdehyde dehydrogenase: gabD (MCCL_0158).
  3-(Imidazol-4-yl)-2-oxopropyl phosphate <=> L-Histidinol phosphate. L-Histidinol phosphate + 2-Oxoglutarate <=> 3-(Imidazol-4-yl)-2-oxopropyl phosphate + L-Glutamate (R03243, EC 2.6.1.9). Catalysed by histidinol-phosphate aminotransferase: hisC (MCCL_0475).
  L-Histidinol phosphate <=> L-Histidinol. L-Histidinol phosphate + H2O <=> L-Histidinol + Orthophosphate (R03013, EC 3.1.3.15). Catalysed by histidinol-phosphatase (PHP family): MCCL_0344.
  D-Glycerate <=> 2-Phospho-D-glycerate. D-Glycerate + ATP <=> 2-Phospho-D-glycerate + ADP (R08572, EC 2.7.1.165). Catalysed by glycerate 2-kinase: MCCL_0490.
  2-Phosphoglycolate <=> Glycolate. 2-Phosphoglycolate + H2O <=> Glycolate + Orthophosphate (R01334, EC 3.1.3.18). Catalysed by phosphoglycolate phosphatase: MCCL_1853.
  Uridine <=> alpha-D-Ribose 1-phosphate. Uridine + Orthophosphate <=> Uracil + alpha-D-Ribose 1-phosphate (R01876, EC 2.4.2.2). Catalysed by pyrimidine-nucleoside phosphorylase: pdp (MCCL_1795).
  2-Methoxy-6-all-trans-polyprenyl-1,4-benzoquinol <=> 5-Methoxy-2-methyl-3-(all-trans-polyprenyl)benzene-1,4-diol. S-Adenosyl-L-methionine + 2-Methoxy-6-all-trans-polyprenyl-1,4-benzoquinol <=> S-Adenosyl-L-homocysteine + 5-Methoxy-2-methyl-3-(all-trans-polyprenyl)benzene-1,4-diol (R09737, EC 2.1.1.201). Catalysed by demethylmenaquinone methyltransferase / 2-methoxy-6-polyprenyl-1,4-benzoquinol methylase: menG.
  N-Succinyl-LL-2,6-diaminoheptanedioate <=> LL-2,6-Diaminoheptanedioate. N-Succinyl-LL-2,6-diaminoheptanedioate + H2O <=> Succinate + LL-2,6-Diaminoheptanedioate (R02734, EC 3.5.1.18). Catalysed by succinyl-diaminopimelate desuccinylase: MCCL_1430.
  (3S)-3-Hydroxyadipyl-CoA <=> 3-Oxoadipyl-CoA. (3S)-3-Hydroxyadipyl-CoA + NAD+ <=> 3-Oxoadipyl-CoA + NADH + H+ (R06941, EC 1.1.1.157). Catalysed by 3-hydroxybutyryl-CoA dehydrogenase: MCCL_0058.
  Nicotinate D-ribonucleotide <=> Deamino-NAD+. ATP + Nicotinate D-ribonucleotide <=> Diphosphate + Deamino-NAD+ (R03005, EC 2.7.7.1, 2.7.7.18). Catalysed by nicotinate-nucleotide adenylyltransferase: MCCL_1244; HTH-type transcriptional regulator, transcriptional repressor of NAD biosynthesis genes: MCCL_1449.
  Deamino-NAD+ <=> NAD+. ATP + Deamino-NAD+ + Ammonia <=> AMP + Diphosphate + NAD+ (R00189, EC 6.3.1.5). Catalysed by NAD+ synthase: MCCL_1648.
  L-Leucine <=> 4-Methyl-2-oxopentanoate. L-Leucine + 2-Oxoglutarate <=> 4-Methyl-2-oxopentanoate + L-Glutamate (R01090, EC 2.6.1.42). Catalysed by branched-chain amino acid aminotransferase: ilvE.
  2-Dehydropantoate <=> (R)-Pantoate. (R)-Pantoate + NADP+ <=> 2-Dehydropantoate + NADPH + H+ (R02472, EC 1.1.1.169). Catalysed by 2-dehydropantoate 2-reductase: MCCL_0054.
  Acetate <=> Acetyl-CoA. ATP + Acetate + CoA <=> AMP + Diphosphate + Acetyl-CoA (R00235, EC 6.2.1.1). Catalysed by acetyl-CoA synthetase: acsA (MCCL_1409).
  Thiamin monophosphate <=> Thiamine. Thiamin monophosphate + H2O <=> Thiamine + Orthophosphate (R02135, EC 3.1.3.1, 3.1.3.100). Catalysed by alkaline phosphatase: phoB; ribosome biogenesis GTPase / thiamine phosphate phosphatase: MCCL_0805.
  Thiamine <=> Thiamin diphosphate. ATP + Thiamine <=> AMP + Thiamin diphosphate (R00619, EC 2.7.6.2). Catalysed by thiamine pyrophosphokinase: MCCL_0807.
  UDP-N-acetyl-alpha-D-glucosamine <=> UDP-2-acetamido-4-dehydro-2,6-dideoxyglucose. UDP-N-acetyl-alpha-D-glucosamine <=> UDP-2-acetamido-4-dehydro-2,6-dideoxyglucose + H2O (R10266, EC 4.2.1.135). Catalysed by UDP-N-acetylglucosamine 4,6-dehydratase: MCCL_0670.
  2-trans,6-trans-Farnesal <=> Farnesoic acid. 2-trans,6-trans-Farnesal + NAD+ + H2O <=> Farnesoic acid + NADH + H+ (R08146, EC 1.2.1.3). Catalysed by aldehyde dehydrogenase (NAD+): aldA (MCCL_0390).
  Dethiobiotin <=> Biotin. Dethiobiotin + Sulfur donor + 2 S-Adenosyl-L-methionine + 2 e- + 2 H+ <=> Biotin + 2 L-Methionine + 2 5'-Deoxyadenosine (R01078, EC 2.8.1.6). Catalysed by biotin synthase: MCCL_0376.
  L-Threonine <=> 2-Oxobutanoate. L-Threonine <=> 2-Oxobutanoate + Ammonia (R00996, EC 4.3.1.19). Catalysed by threonine dehydratase: ilvA (MCCL_0857).
  (Gal)1 (GlcNAc)2 (S)1 <=> (Gal)1 (GlcNAc)1 (S)1. G13074 + H2O <=> G01391 + N-Acetyl-D-glucosamine (R07809, EC 3.2.1.52). Catalysed by hexosaminidase: MCCL_0979.
  (Gal)1 (GlcNAc)2 (S)2 <=> (Gal)1 (GlcNAc)1 (S)1. G13073 + H2O <=> G01391 + N-Acetyl-D-glucosamine 6-sulfate (R07810, EC 3.2.1.52). Catalysed by hexosaminidase: MCCL_0979.
  7,8-Dihydroneopterin 3'-triphosphate <=> 6-Pyruvoyltetrahydropterin. 7,8-Dihydroneopterin 3'-triphosphate <=> 6-Pyruvoyltetrahydropterin + Triphosphate (R04286, EC 4.2.3.12). Catalysed by 6-pyruvoyltetrahydropterin/6-carboxytetrahydropterin synthase: MCCL_0464.
  (2R)-3-Sulfolactate <=> 3-Sulfopyruvate. (2R)-3-Sulfolactate + NAD+ <=> 3-Sulfopyruvate + NADH + H+ (R07136, EC 1.1.1.37). Catalysed by malate dehydrogenase: MCCL_1360.
  L-Arginine <=> L-Ornithine + Urea. L-Arginine + H2O <=> L-Ornithine + Urea (R00551, EC 3.5.3.1). Catalysed by arginase: MCCL_0318.
  L-Tyrosine <=> 3-(4-Hydroxyphenyl)pyruvate. L-Tyrosine + 2-Oxoglutarate <=> 3-(4-Hydroxyphenyl)pyruvate + L-Glutamate (R00734, EC 2.6.1.9). Catalysed by histidinol-phosphate aminotransferase: hisC.
  L-Serine <=> Pyruvate. L-Serine <=> Pyruvate + Ammonia (R00220, EC 4.3.1.17, 4.3.1.19). Catalysed by L-serine dehydratase: sdhB (MCCL_0809), sdhA (MCCL_0810); threonine dehydratase: ilvA.
  3-Aminopropanal <=> beta-Alanine. 3-Aminopropanal + NAD+ + H2O <=> beta-Alanine + NADH + H+ (R00904, EC 1.2.1.3). Catalysed by aldehyde dehydrogenase (NAD+): aldA.
  Decaprenol phosphate + UDP-N-acetyl-D-glucosamine <=> GlcNAc-pyrophosphoryldecaprenol. UDP-N-acetyl-D-glucosamine + Decaprenol phosphate <=> UMP + GlcNAc-pyrophosphoryldecaprenol (R12075, EC 2.7.8.35). Catalysed by UDP-GlcNAc:undecaprenyl-phosphate/decaprenyl-phosphate GlcNAc-1-phosphate transferase: MCCL_0496.
  S-Adenosyl-L-methionine <=> S-Adenosyl-L-homocysteine. S-Adenosyl-L-methionine + DNA cytosine <=> S-Adenosyl-L-homocysteine + 5-Methylcytosine in DNA (R04858, EC 2.1.1.37). Catalysed by DNA (cytosine-5)-methyltransferase 1: hsdM (MCCL_1477).
  1D-myo-Inositol 3-phosphate <=> myo-Inositol. 1D-myo-Inositol 3-phosphate + H2O <=> myo-Inositol + Orthophosphate (R01187, EC 3.1.3.25). Catalysed by myo-inositol-1(or 4)-monophosphatase: MCCL_0723.
  N4-Acetylaminobutanal <=> 4-Acetamidobutanoate. N4-Acetylaminobutanal + NAD+ + H2O <=> 4-Acetamidobutanoate + NADH + H+ (R05050, EC 1.2.1.3). Catalysed by aldehyde dehydrogenase (NAD+): aldA.
  1-Acyl-sn-glycerol 3-phosphate <=> Phosphatidate. Phosphatidate + CoA <=> 1-Acyl-sn-glycerol 3-phosphate + Acyl-CoA (R02241, EC 2.3.1.51). Catalysed by 1-acyl-sn-glycerol-3-phosphate acyltransferase: MCCL_1076, MCCL_1402.
  [Lipoyl-carrier protein E2]-N6-octanoyl-L-lysine <=> Enzyme N6-(dihydrolipoyl)lysine. [Lipoyl-carrier protein E2]-N6-octanoyl-L-lysine + [Fe-S] cluster scaffold protein carrying a [4Fe-4S]2+ cluster + 2 S-Adenosyl-L-methionine + 2 Reduced [2Fe-2S] ferredoxin + 8 H+ <=> Enzyme N6-(dihydrolipoyl)lysine + [Fe-S] cluster scaffold protein + 2 Hydrogen sulfide + 4 Fe2+ + 2 L-Methionine + 2 5'-Deoxyadenosine + 2 Oxidized [2Fe-2S] ferredoxin (R12423, EC 2.8.1.8). Catalysed by lipoyl synthase: MCCL_0553.
  2,5-Dioxopentanoate <=> 2-Oxoglutarate. 2,5-Dioxopentanoate + NADP+ + H2O <=> 2-Oxoglutarate + NADPH + H+ (R00264, EC 1.2.1.3). Catalysed by aldehyde dehydrogenase (NAD+): aldA.
